One subsystem of GCA_002925905.1 (dienerlab/2026_strain_course), a genome-scale metabolic model of an organism or community that the file does not name: 89 reactions and 19 genes.

1. L-Leucine:2-oxoglutarate aminotransferase, EC 2.6.1.6, 2.6.1.42
   2-Oxoglutarate + L-Leucine <-> L-Glutamate + 4MOP  (cytosol)
   Genes: PRDB01000001_1_381 or PRDB01000001_1_549 or PRDB01000017_1_79

2. L-Valine:2-oxoglutarate aminotransferase, EC 2.6.1.6, 2.6.1.42
   2-Oxoglutarate + L-Valine <-> L-Glutamate + 3-Methyl-2-oxobutanoate  (cytosol)
   Genes: PRDB01000001_1_381 or PRDB01000001_1_549 or PRDB01000017_1_79

3. L-Isoleucine:2-oxoglutarate aminotransferase, EC 2.6.1.6, 2.6.1.42
   2-Oxoglutarate + L-Isoleucine <-> L-Glutamate + 3MOP  (cytosol)
   Genes: PRDB01000001_1_381 or PRDB01000001_1_549 or PRDB01000017_1_79

4. (S)-3-methyl-2-oxopentanoate:NAD+ 2-oxidoreductase (CoA-methylbutanoylating), EC 1.2.1.25
   NAD + CoA + 3MOP -> CO2 + NADH + 2-Methylbutyryl-CoA  (cytosol)
   Genes: PRDB01000008_1_26 and PRDB01000022_1_48

5. 3-methyl-2-oxobutanoate:NAD+ oxidoreductase (CoA-mehtylpropanoylating), EC 1.2.1.25
   NAD + CoA + 3-Methyl-2-oxobutanoate -> CO2 + NADH + Isobutyryl-CoA  (cytosol)
   Genes: PRDB01000008_1_26 and PRDB01000022_1_48

6. 4-methyl-2-oxopentanoate:NAD+ oxidoreductase (CoA-mehtylpropanoylating), EC 1.2.1.25
   NAD + CoA + 4MOP -> CO2 + NADH + Isovaleryl-CoA  (cytosol)
   Genes: PRDB01000008_1_26 and PRDB01000022_1_48

7. Dodecanoyl-[acyl-carrier protein]:malonyl-CoA C-acyltransferase(decarboxylating, oxoacyl- and enoyl-reducing), EC 1.3.1.9
   H+ + NADH + (2E)-Dodecenoyl-[acp] -> NAD + Dodecanoyl-ACP  (cytosol)
   Genes: PRDB01000002_1_336 or PRDB01000021_1_31

8. dodecanoyl-[acyl-carrier-protein]:malonyl-[acyl-carrier-protein] C-acyltransferase (decarboxylating), EC 2.3.1.179, 2.3.1.41
   H+ + Dodecanoyl-ACP + Malonyl-acyl-carrierprotein- -> CO2 + 3-oxotetradecanoyl-acp + ACP  (cytosol)
   Genes: PRDB01000002_1_336 or PRDB01000009_1_46 or PRDB01000011_1_113 or PRDB01000011_1_117 or PRDB01000020_1_105

9. (3R)-3-Hydroxytetradecanoyl-[acyl-carrier-protein]:NADP+ oxidoreductase, EC 1.1.1.100
   NADP + HMA <-> H+ + NADPH + 3-oxotetradecanoyl-acp  (cytosol)
   Genes: PRDB01000002_1_336 or PRDB01000004_1_486 or PRDB01000011_1_115

10. Dodecanoyl-[acyl-carrier-protein] hydrolase, EC 3.1.2.14
   H2O + Dodecanoyl-ACP -> H+ + ACP + ddca  (cytosol)
   Genes: PRDB01000004_1_465 or PRDB01000010_1_166 or PRDB01000010_1_174 or PRDB01000031_1_36

11. (3R)-3-Hydroxybutanoyl-[acyl-carrier-protein] hydro-lyase, EC 4.2.1.59
   (R)-3-Hydroxybutanoyl-[acyl-carrier protein] -> H2O + But-2-enoyl-[acyl-carrier protein]  (cytosol)
   Genes: PRDB01000001_1_1161 or PRDB01000017_1_95

12. Butyryl-[acyl-carrier protein]:malonyl-CoA C-acyltransferase(decarboxylating, oxoacyl- and enoyl-reducing), EC 1.3.1.9
   H+ + NADH + But-2-enoyl-[acyl-carrier protein] -> NAD + Butyryl-ACP  (cytosol)
   Genes: PRDB01000002_1_336 or PRDB01000021_1_31

13. butyryl-[acyl-carrier protein]:malonyl-[acyl-carrier-protein] C-acyltransferase (decarboxylating), EC 2.3.1.179, 2.3.1.41
   H+ + Butyryl-ACP + Malonyl-acyl-carrierprotein- -> CO2 + 3-Oxohexanoyl-[acp] + ACP  (cytosol)
   Genes: PRDB01000002_1_336 or PRDB01000009_1_46 or PRDB01000011_1_113 or PRDB01000011_1_117 or PRDB01000020_1_105

14. (3R)-3-Hydroxyhexanoyl-[acyl-carrier-protein]:NADP+ oxidoreductase, EC 1.1.1.100
   NADP + D-3-Hydroxyhexanoyl-[acp] <-> H+ + NADPH + 3-Oxohexanoyl-[acp]  (cytosol)
   Genes: PRDB01000002_1_336 or PRDB01000004_1_486 or PRDB01000011_1_115

15. Butyryl-[acyl-carrier protein]:malonyl-CoA C-acyltransferase(decarboxylating, oxoacyl- and enoyl-reducing and thioester-hydrolysing), EC 1.3.1.10, 1.3.1.104, 1.3.1.39
   H+ + NADPH + But-2-enoyl-[acyl-carrier protein] -> NADP + Butyryl-ACP  (cytosol)
   Genes: PRDB01000021_1_31

16. 3-hydroxyacyl-[acyl-carrier-protein] dehydratase (n-C4:0), EC 4.2.1.59
   (R)-3-Hydroxyacyl-[acyl-carrier protein] <-> H2O + But-2-enoyl-[acyl-carrier protein]  (cytosol)
   Genes: PRDB01000001_1_1161 or PRDB01000017_1_95

17. (3R)-3-Hydroxybutanoyl-[acyl-carrier-protein] hydro-lyase, EC 4.2.1.59
   D-3-Hydroxyhexanoyl-[acp] <-> H2O + (2E)-Hexenoyl-[acp]  (cytosol)
   Genes: PRDB01000001_1_1161 or PRDB01000002_1_336 or PRDB01000017_1_95

18. Hexanoyl-[acyl-carrier protein]:malonyl-CoA C-acyltransferase(decarboxylating, oxoacyl- and enoyl-reducing), EC 1.3.1.9
   H+ + NADH + (2E)-Hexenoyl-[acp] -> NAD + Hexanoyl-ACP  (cytosol)
   Genes: PRDB01000002_1_336 or PRDB01000021_1_31

19. hexanoyl-[acyl-carrier protein]:malonyl-[acyl-carrier-protein] C-acyltransferase (decarboxylating), EC 2.3.1.179, 2.3.1.41
   H+ + Hexanoyl-ACP + Malonyl-acyl-carrierprotein- -> CO2 + 3-oxooctanoyl-acp + ACP  (cytosol)
   Genes: PRDB01000002_1_336 or PRDB01000009_1_46 or PRDB01000011_1_113 or PRDB01000011_1_117 or PRDB01000020_1_105

20. (3R)-3-Hydroxyoctanoyl-[acyl-carrier-protein]:NADP+ oxidoreductase, EC 1.1.1.100
   NADP + (R)-3-Hydroxyoctanoyl-[acyl-carrier protein] <-> H+ + NADPH + 3-oxooctanoyl-acp  (cytosol)
   Genes: PRDB01000002_1_336 or PRDB01000004_1_486 or PRDB01000011_1_115

21. Hexanoyl-[acyl-carrier protein]:oxoacyl- and enoyl-reducing and thioester-hydrolysing), EC 1.3.1.10, 1.3.1.104, 1.3.1.39
   H+ + NADPH + (2E)-Hexenoyl-[acp] -> NADP + Hexanoyl-ACP  (cytosol)
   Genes: PRDB01000002_1_336 or PRDB01000021_1_31

22. (3R)-3-Hydroxypalmitoyl-[acyl-carrier-protein] hydro-lyase, EC 4.2.1.59
   R-3-hydroxypalmitoyl-acyl-carrierprotein- <-> H2O + (2E)-Hexadecenoyl-[acp]  (cytosol)
   Genes: PRDB01000001_1_1161 or PRDB01000002_1_336 or PRDB01000017_1_95

23. Hexadecanoyl-[acyl-carrier protein]:malonyl-CoA C-acyltransferase(decarboxylating, oxoacyl- and enoyl-reducing), EC 1.3.1.9
   H+ + NADH + (2E)-Hexadecenoyl-[acp] -> NAD + hexadecanoyl-acp  (cytosol)
   Genes: PRDB01000002_1_336 or PRDB01000021_1_31

24. Hexadecanoyl-[acyl-carrier protein:malonyl-CoA C-acyltransferase(decarboxylating, oxoacyl- and enoyl-reducing and thioester-hydrolysing), EC 1.3.1.10, 1.3.1.104, 1.3.1.39
   H+ + NADPH + (2E)-Hexadecenoyl-[acp] -> NADP + hexadecanoyl-acp  (cytosol)
   Genes: PRDB01000002_1_336 or PRDB01000021_1_31

25. trans hexadecenoyl-[acp] reductase, EC 1.3.1.9
   H+ + NADH + (2E)-Hexadecenoyl-[acp] -> NAD + Palmitoyl-ACP  (cytosol)
   Genes: PRDB01000021_1_31

26. trans hexadecenoyl-[acp] reductase (NADPH, B-specific), EC 1.3.1.10, 1.3.1.104, 1.3.1.39
   H+ + NADPH + (2E)-Hexadecenoyl-[acp] <-> NADP + Palmitoyl-ACP  (cytosol)
   Genes: PRDB01000021_1_31

27. (3R)-3-Hydroxybutanoyl-[acyl-carrier-protein] hydro-lyase, EC 4.2.1.59
   (R)-3-Hydroxyoctanoyl-[acyl-carrier protein] -> H2O + (2E)-Octenoyl-[acp]  (cytosol)
   Genes: PRDB01000001_1_1161 or PRDB01000002_1_336 or PRDB01000017_1_95

28. Octanoyl-[acyl-carrier protein]:malonyl-CoA C-acyltransferase(decarboxylating, oxoacyl- and enoyl-reducing), EC 1.3.1.9
   H+ + NADH + (2E)-Octenoyl-[acp] -> NAD + Octanoyl-ACP  (cytosol)
   Genes: PRDB01000002_1_336 or PRDB01000021_1_31

29. Octanoyl-[acyl-carrier protein]:malonyl-[acyl-carrier-protein] C-acyltransferase (decarboxylating), EC 2.3.1.179, 2.3.1.41
   H+ + Octanoyl-ACP + Malonyl-acyl-carrierprotein- -> CO2 + 3-oxodecanoyl-acp + ACP  (cytosol)
   Genes: PRDB01000002_1_336 or PRDB01000009_1_46 or PRDB01000011_1_113 or PRDB01000011_1_117 or PRDB01000020_1_105

30. (3R)-3-Hydroxydecanoyl-[acyl-carrier-protein]:NADP+ oxidoreductase, EC 1.1.1.100
   H+ + NADPH + 3-oxodecanoyl-acp -> NADP + (R)-3-Hydroxydecanoyl-[acyl-carrier protein]  (cytosol)
   Genes: PRDB01000002_1_336 or PRDB01000004_1_486 or PRDB01000011_1_115

31. (3R)-3-Hydroxybutanoyl-[acyl-carrier-protein] hydro-lyase, EC 4.2.1.59
   (R)-3-Hydroxydecanoyl-[acyl-carrier protein] <-> H2O + (2E)-Decenoyl-[acp]  (cytosol)
   Genes: PRDB01000001_1_1161 or PRDB01000002_1_336 or PRDB01000017_1_95

32. Decanoyl-[acyl-carrier protein]:malonyl-CoA C-acyltransferase(decarboxylating, oxoacyl- and enoyl-reducing), EC 1.3.1.9
   H+ + NADH + (2E)-Decenoyl-[acp] -> NAD + Decanoyl-ACP  (cytosol)
   Genes: PRDB01000002_1_336 or PRDB01000021_1_31

33. Decanoyl-[acyl-carrier protein]:malonyl-[acyl-carrier-protein] C-acyltransferase (decarboxylating), EC 2.3.1.179, 2.3.1.41
   H+ + Decanoyl-ACP + Malonyl-acyl-carrierprotein- -> CO2 + 3-oxododecanoyl-acp + ACP  (cytosol)
   Genes: PRDB01000002_1_336 or PRDB01000009_1_46 or PRDB01000011_1_113 or PRDB01000011_1_117 or PRDB01000020_1_105

34. (3R)-3-Hydroxydodecanoyl-[acyl-carrier-protein]:NADP+ oxidoreductase, EC 1.1.1.100
   NADP + D-3-Hydroxydodecanoyl-[acp] <-> H+ + NADPH + 3-oxododecanoyl-acp  (cytosol)
   Genes: PRDB01000002_1_336 or PRDB01000004_1_486 or PRDB01000011_1_115

35. fatty-acyl-ACP hydrolase, EC 3.1.2.14
   H2O + Decanoyl-ACP -> H+ + ACP + Decanoate  (cytosol)
   Genes: PRDB01000010_1_174

36. Decanoyl-[acyl-carrier protein]:malonyl-CoA C-acyltransferase(decarboxylating, oxoacyl- and enoyl-reducing and thioester-hydrolysing), EC 1.3.1.10, 1.3.1.104, 1.3.1.39
   H+ + NADPH + (2E)-Decenoyl-[acp] -> NADP + Decanoyl-ACP  (cytosol)
   Genes: PRDB01000002_1_336 or PRDB01000021_1_31

37. fatty-acyl-ACP hydrolase, EC 3.1.2.14
   H2O + Octanoyl-ACP -> H+ + ACP + octanoate  (cytosol)
   Genes: PRDB01000010_1_174

38. Octanoyl-[acyl-carrier protein]:malonyl-CoA C-acyltransferase(decarboxylating, oxoacyl- and enoyl-reducing and thioester-hydrolysing), EC 1.3.1.10, 1.3.1.104, 1.3.1.39
   H+ + NADPH + (2E)-Octenoyl-[acp] -> NADP + Octanoyl-ACP  (cytosol)
   Genes: PRDB01000002_1_336 or PRDB01000021_1_31

39. (3R)-3-Hydroxypalmitoyl-[acyl-carrier-protein] hydro-lyase, EC 4.2.1.59
   HMA <-> H2O + (2E)-Tetradecenoyl-[acp]  (cytosol)
   Genes: PRDB01000001_1_1161 or PRDB01000002_1_336 or PRDB01000017_1_95

40. Tetradecanoyl-[acyl-carrier protein]:malonyl-CoA C-acyltransferase(decarboxylating, oxoacyl- and enoyl-reducing), EC 1.3.1.9
   H+ + NADH + (2E)-Tetradecenoyl-[acp] -> NAD + Myristoyl-ACP  (cytosol)
   Genes: PRDB01000002_1_336 or PRDB01000021_1_31

41. Tetradecanoyl-[acyl-carrier protein]:malonyl-[acyl-carrier-protein] C-acyltransferase (decarboxylating), EC 2.3.1.179, 2.3.1.41
   H+ + Myristoyl-ACP + Malonyl-acyl-carrierprotein- -> CO2 + 3-oxohexadecanoyl-acp + ACP  (cytosol)
   Genes: PRDB01000002_1_336 or PRDB01000009_1_46 or PRDB01000011_1_113 or PRDB01000011_1_117 or PRDB01000020_1_105

42. (3R)-3-Hydroxypalmitoyl-[acyl-carrier-protein]:NADP+ oxidoreductase, EC 1.1.1.100
   NADP + R-3-hydroxypalmitoyl-acyl-carrierprotein- <-> H+ + NADPH + 3-oxohexadecanoyl-acp  (cytosol)
   Genes: PRDB01000002_1_336 or PRDB01000004_1_486 or PRDB01000011_1_115

43. fatty-acyl-ACP hydrolase, EC 3.1.2.14
   H2O + Myristoyl-ACP -> H+ + ACP + Myristic acid  (cytosol)
   Genes: PRDB01000010_1_174

44. Tetradecanoyl-[acyl-carrier protein]:malonyl-CoA C-acyltransferase(decarboxylating, oxoacyl- and enoyl-reducing and thioester-hydrolysing), EC 1.3.1.10, 1.3.1.104, 1.3.1.39
   H+ + NADPH + (2E)-Tetradecenoyl-[acp] -> NADP + Myristoyl-ACP  (cytosol)
   Genes: PRDB01000002_1_336 or PRDB01000021_1_31

45. (3R)-3-Hydroxybutanoyl-[acyl-carrier protein]:NADP+ oxidoreductase, EC 1.1.1.100
   NADP + (R)-3-Hydroxybutanoyl-[acyl-carrier protein] <-> H+ + NADPH + Acetoacetyl-ACP  (cytosol)
   Genes: PRDB01000002_1_336 or PRDB01000004_1_486 or PRDB01000011_1_115

46. Acyl-[acyl-carrier-protein]:malonyl-[acyl-carrier-protein] C-acyltransferase (decarboxylating), EC 2.3.1.179, 2.3.1.41
   H+ + Malonyl-acyl-carrierprotein- + Acetyl-ACP -> CO2 + Acetoacetyl-ACP + ACP  (cytosol)
   Genes: PRDB01000002_1_336 or PRDB01000009_1_46 or PRDB01000011_1_113 or PRDB01000011_1_117 or PRDB01000020_1_105

47. Dodecanoyl-[acyl-carrier protein]: malonyl-CoA C-acyltransferase(decarboxylating, oxoacyl- and enoyl-reducing and thioester-hydrolysing), EC 1.3.1.10, 1.3.1.104, 1.3.1.39
   H+ + NADPH + (2E)-Dodecenoyl-[acp] -> NADP + Dodecanoyl-ACP  (cytosol)
   Genes: PRDB01000002_1_336 or PRDB01000021_1_31

48. 4-methyl-3-oxo-hexanoyl-ACP:NADP+ oxidoreductase, EC 1.1.1.100
   H+ + NADPH + 4-methyl-3-oxo-hexanoyl-ACP <-> NADP + 4-methyl-3-hydroxy-hexanoyl-ACP  (cytosol)
   Genes: PRDB01000004_1_486 or PRDB01000011_1_115

49. 6-methyl-3-oxo-octanoyl-ACP:NADP+ oxidoreductase, EC 1.1.1.100
   H+ + NADPH + 6-methyl-3-oxo-octanoyl-ACP <-> NADP + 6-methyl-3-hydroxy-octanoyl-ACP  (cytosol)
   Genes: PRDB01000004_1_486 or PRDB01000011_1_115

50. 8-methyl-3-oxo-decanoyl-ACP:NADP+ oxidoreductase, EC 1.1.1.100
   H+ + NADPH + 8-methyl-3-oxo-decanoyl-ACP <-> NADP + 8-methyl-3-hydroxy-decanoyl-ACP  (cytosol)
   Genes: PRDB01000004_1_486 or PRDB01000011_1_115

51. 10-methyl-3-oxo-dodecanoyl-ACP:NADP+ oxidoreductase, EC 1.1.1.100
   H+ + NADPH + 10-methyl-3-oxo-dodecanoyl-ACP <-> NADP + 10-methyl-3-hydroxy-dodecanoyl-ACP  (cytosol)
   Genes: PRDB01000004_1_486 or PRDB01000011_1_115

52. 12-methyl-3-oxo-tetra-decanoyl-ACP:NADP+ oxidoreductase, EC 1.1.1.100
   H+ + NADPH + 12-methyl-3-oxo-tetra-decanoyl-ACP <-> NADP + 12-methyl-3-hydroxy-tetra-decanoyl-ACP  (cytosol)
   Genes: PRDB01000004_1_486 or PRDB01000011_1_115

53. 14-methyl-3-oxo-hexa-decanoyl-ACP:NADP+ oxidoreductase, EC 1.1.1.100
   H+ + NADPH + 14-methyl-3-oxo-hexa-decanoyl-ACP <-> NADP + 14-methyl-3-hydroxy-hexa-decanoyl-ACP  (cytosol)
   Genes: PRDB01000004_1_486 or PRDB01000011_1_115

54. 5-methyl-3-oxo-hexanoyl-ACP:NADP+ oxidoreductase, EC 1.1.1.100
   H+ + NADPH + 5-methyl-3-oxo-hexanoyl-ACP <-> NADP + 5-methyl-3-hydroxy-hexanoyl-ACP  (cytosol)
   Genes: PRDB01000004_1_486 or PRDB01000011_1_115

55. 7-methyl-3-oxo-octanoyl-ACP:NADP+ oxidoreductase, EC 1.1.1.100
   H+ + NADPH + 7-methyl-3-oxo-octanoyl-ACP <-> NADP + 7-methyl-3-hydroxy-octanoyl-ACP  (cytosol)
   Genes: PRDB01000004_1_486 or PRDB01000011_1_115

56. 9-methyl-3-oxo-decanoyl-ACP:NADP+ oxidoreductase, EC 1.1.1.100
   H+ + NADPH + 9-methyl-3-oxo-decanoyl-ACP <-> NADP + 9-methyl-3-hydroxy-decanoyl-ACP  (cytosol)
   Genes: PRDB01000004_1_486 or PRDB01000011_1_115

57. 11-methyl-3-oxo-dodecanoyl-ACP:NADP+ oxidoreductase, EC 1.1.1.100
   H+ + NADPH + 11-methyl-3-oxo-dodecanoyl-ACP <-> NADP + 11-methyl-3-hydroxy-dodecanoyl-ACP  (cytosol)
   Genes: PRDB01000004_1_486 or PRDB01000011_1_115

58. 13-methyl-3-oxo-tetra-decanoyl-ACP:NADP+ oxidoreductase, EC 1.1.1.100
   H+ + NADPH + 13-methyl-3-oxo-tetra-decanoyl-ACP <-> NADP + 13-methyl-3-hydroxy-tetra-decanoyl-ACP  (cytosol)
   Genes: PRDB01000004_1_486 or PRDB01000011_1_115

59. 15-methyl-3-oxo-hexa-decanoyl-ACP:NADP+ oxidoreductase, EC 1.1.1.100
   H+ + NADPH + 15-methyl-3-oxo-hexa-decanoyl-ACP <-> NADP + 15-methyl-3-hydroxy-hexa-decanoyl-ACP  (cytosol)
   Genes: PRDB01000004_1_486 or PRDB01000011_1_115

60. 4-methyl-3-oxo-pentanoyl-ACP:NADP+ oxidoreductase, EC 1.1.1.100
   H+ + NADPH + 4-methyl-3-oxo-pentanoyl-ACP <-> NADP + 4-methyl-3-hydroxy-pentanoyl-ACP  (cytosol)
   Genes: PRDB01000004_1_486 or PRDB01000011_1_115

61. 6-methyl-3-oxo-heptanoyl-ACP:NADP+ oxidoreductase, EC 1.1.1.100
   H+ + NADPH + 6-methyl-3-oxo-heptanoyl-ACP <-> NADP + 6-methyl-3-hydroxy-heptanoyl-ACP  (cytosol)
   Genes: PRDB01000004_1_486 or PRDB01000011_1_115

62. 8-methyl-3-oxo-nonanoyl-ACP:NADP+ oxidoreductase, EC 1.1.1.100
   H+ + NADPH + 8-methyl-3-oxo-nonanoyl-ACP <-> NADP + 8-methyl-3-hydroxy-nonanoyl-ACP  (cytosol)
   Genes: PRDB01000004_1_486 or PRDB01000011_1_115

63. 10-methyl-3-oxo-undecanoyl-ACP:NADP+ oxidoreductase, EC 1.1.1.100
   H+ + NADPH + 10-methyl-3-oxo-undecanoyl-ACP <-> NADP + 10-methyl-3-hydroxy-undecanoyl-ACP  (cytosol)
   Genes: PRDB01000004_1_486 or PRDB01000011_1_115

64. 12-methyl-3-oxo-tridecanoyl-ACP:NADP+ oxidoreductase, EC 1.1.1.100
   H+ + NADPH + 12-methyl-3-oxo-tridecanoyl-ACP <-> NADP + 12-methyl-3-hydroxy-tridecanoyl-ACP  (cytosol)
   Genes: PRDB01000004_1_486 or PRDB01000011_1_115

65. 14-methyl-3-oxo-pentadecanoyl-ACP:NADP+ oxidoreductase, EC 1.1.1.100
   H+ + NADPH + 14-methyl-3-oxo-pentadecanoyl-ACP <-> NADP + 14-methyl-3-hydroxy-pentadecanoyl-ACP  (cytosol)
   Genes: PRDB01000004_1_486 or PRDB01000011_1_115

66. 3-Hydroxyoctodecanoyl-ACP:NADP+ oxidoreductase, EC 1.1.1.100
   H+ + NADPH + 3-Oxooctodecanoyl-ACP <-> NADP + 3-Hydroxyoctodecanoyl-ACP  (cytosol)
   Genes: PRDB01000004_1_486 or PRDB01000011_1_115

67. acyl-[acyl-carrier-protein]:NAD+ oxidoreductase, EC 1.3.1.9
   H+ + NADH + trans-2,3-Dehydroacyl-[acyl-carrier protein] -> NAD + Acyl-[acyl-carrier protein]  (cytosol)
   Genes: PRDB01000021_1_31

68. Acyl-[acyl-carrier protein]:NADP+ oxidoreductase (A-specific), EC 1.3.1.10, 1.3.1.104, 1.3.1.39
   H+ + NADPH + trans-2,3-Dehydroacyl-[acyl-carrier protein] -> NADP + Acyl-[acyl-carrier protein]  (cytosol)
   Genes: PRDB01000021_1_31

69. (3R)-3-Hydroxypalmitoyl-[acyl-carrier protein] hydro-lyase, EC 4.2.1.59
   R-3-hydroxypalmitoyl-acyl-carrierprotein- <-> H2O + 2-Hexadecenoyl-[acyl-carrier protein]  (cytosol)
   Genes: PRDB01000001_1_1161 or PRDB01000017_1_95

70. rxn07579, EC 1.3.1.9
   H+ + NADH + (2E)-Octadecenoyl-[acp] -> NAD + Stearoyl-[acyl-carrier protein]  (cytosol)
   Genes: PRDB01000021_1_31

71. 3-oxoacyl-[acyl-carrier-protein] reductase (n-C12:1), EC 1.1.1.100
   H+ + NADPH + 3-oxo-cis-dodec-5-enoyl-[acyl-carrier protein] <-> NADP + (R)-3-hydroxy-cis-dodec-5-enoyl-[acyl-carrier protein]  (cytosol)
   Genes: PRDB01000004_1_486 or PRDB01000011_1_115

72. 3-hydroxyacyl-[acyl-carrier-protein] dehydratase (n-C12:1), EC 4.2.1.59
   (R)-3-hydroxy-cis-dodec-5-enoyl-[acyl-carrier protein] -> H2O + trans-3-cis-5-dodecenoyl-[acyl-carrier protein]  (cytosol)
   Genes: PRDB01000001_1_1161 or PRDB01000017_1_95

73. enoyl-[acyl-carrier-protein] reductase (NADH) (n-C12:1), EC 1.3.1.9
   H+ + NADH + trans-3-cis-5-dodecenoyl-[acyl-carrier protein] <-> NAD + cis-dodec-5-enoyl-[acyl-carrier protein]  (cytosol)
   Genes: PRDB01000021_1_31

74. enoyl-[acyl-carrier-protein] reductase (NADPH) (n-C12:1), EC 1.3.1.10, 1.3.1.104, 1.3.1.39
   H+ + NADPH + trans-3-cis-5-dodecenoyl-[acyl-carrier protein] <-> NADP + cis-dodec-5-enoyl-[acyl-carrier protein]  (cytosol)
   Genes: PRDB01000021_1_31

75. 3-oxoacyl-[acyl-carrier-protein] reductase (n-C14:1), EC 1.1.1.100
   H+ + NADPH + 3-oxo-cis-myristol-7-eoyl-[acyl-carrier protein] <-> NADP + (R)-3-hydroxy-cis-myristol-7-eoyl-[acyl-carrier protein]  (cytosol)
   Genes: PRDB01000004_1_486 or PRDB01000011_1_115

76. 3-hydroxyacyl-[acyl-carrier-protein] dehydratase (n-C14:1), EC 4.2.1.59
   (R)-3-hydroxy-cis-myristol-7-eoyl-[acyl-carrier protein] -> H2O + trans-3-cis-7-myristoleoyl-[acyl-carrier protein]  (cytosol)
   Genes: PRDB01000001_1_1161 or PRDB01000017_1_95

77. enoyl-[acyl-carrier-protein] reductase (NADH) (n-C14:1), EC 1.3.1.9
   H+ + NADH + trans-3-cis-7-myristoleoyl-[acyl-carrier protein] <-> NAD + Tetradecenoyl-ACP  (cytosol)
   Genes: PRDB01000021_1_31

78. enoyl-[acyl-carrier-protein] reductase (NADPH) (n-C14:1), EC 1.3.1.10, 1.3.1.104, 1.3.1.39
   H+ + NADPH + trans-3-cis-7-myristoleoyl-[acyl-carrier protein] <-> NADP + Tetradecenoyl-ACP  (cytosol)
   Genes: PRDB01000021_1_31

79. 3-oxoacyl-[acyl-carrier-protein] reductase (n-C16:1), EC 1.1.1.100
   H+ + NADPH + 3-oxo-cis-palm-9-eoyl-[acyl-carrier protein] <-> NADP + (R)-3-hydroxy-cis-palm-9-eoyl-[acyl-carrier protein]  (cytosol)
   Genes: PRDB01000004_1_486 or PRDB01000011_1_115

80. 3-hydroxyacyl-[acyl-carrier-protein] dehydratase (n-C16:1), EC 4.2.1.59
   (R)-3-hydroxy-cis-palm-9-eoyl-[acyl-carrier protein] -> H2O + trans-3-cis-9-palmitoleoyl-[acyl-carrier protein]  (cytosol)
   Genes: PRDB01000001_1_1161 or PRDB01000017_1_95

81. enoyl-[acyl-carrier-protein] reductase (NADH) (n-C16:1), EC 1.3.1.9
   H+ + NADH + trans-3-cis-9-palmitoleoyl-[acyl-carrier protein] <-> NAD + Hexadecenoyl-ACP  (cytosol)
   Genes: PRDB01000021_1_31

82. enoyl-[acyl-carrier-protein] reductase (NADPH) (n-C16:1), EC 1.3.1.10, 1.3.1.104, 1.3.1.39
   H+ + NADPH + trans-3-cis-9-palmitoleoyl-[acyl-carrier protein] <-> NADP + Hexadecenoyl-ACP  (cytosol)
   Genes: PRDB01000021_1_31

83. 3-oxoacyl-[acyl-carrier-protein] reductase (n-C18:0), EC 1.1.1.100
   H+ + NADPH + 3-Oxooctadecanoyl-[acyl-carrier protein] <-> NADP + R-3-Hydroxyoctadecanoyl-acyl-carrierprotein-  (cytosol)
   Genes: PRDB01000004_1_486 or PRDB01000011_1_115

84. 3-hydroxyacyl-[acyl-carrier-protein] dehydratase (n-C18:0), EC 4.2.1.59
   R-3-Hydroxyoctadecanoyl-acyl-carrierprotein- -> H2O + trans-octadec-2-enoyl-[acyl-carrier protein]  (cytosol)
   Genes: PRDB01000001_1_1161 or PRDB01000017_1_95

85. 3-oxoacyl-[acyl-carrier-protein] reductase (n-C18:1), EC 1.1.1.100
   H+ + NADPH + 3-oxo-cis-vacc-11-enoyl-[acyl-carrier protein] <-> NADP + (R)-3-hydroxy-cis-vacc-11-enoyl-[acyl-carrier protein]  (cytosol)
   Genes: PRDB01000004_1_486 or PRDB01000011_1_115

86. 3-hydroxyacyl-[acyl-carrier-protein] dehydratase (n-C18:1), EC 4.2.1.59
   (R)-3-hydroxy-cis-vacc-11-enoyl-[acyl-carrier protein] -> H2O + trans-3-cis-11-vacceoyl-[acyl-carrier protein]  (cytosol)
   Genes: PRDB01000001_1_1161 or PRDB01000017_1_95

87. enoyl-[acyl-carrier-protein] reductase (NADH) (n-C18:1), EC 1.3.1.9
   H+ + NADH + trans-3-cis-11-vacceoyl-[acyl-carrier protein] <-> NAD + Octadecenoyl-ACP  (cytosol)
   Genes: PRDB01000021_1_31

88. enoyl-[acyl-carrier-protein] reductase (NADPH) (n-C18:1), EC 1.3.1.10, 1.3.1.104, 1.3.1.39
   H+ + NADPH + trans-3-cis-11-vacceoyl-[acyl-carrier protein] <-> NADP + Octadecenoyl-ACP  (cytosol)
   Genes: PRDB01000021_1_31

89. fatty-acyl-ACP hydrolase, EC 3.1.2.14
   H2O + Octadecanoyl-ACP -> H+ + ACP + ocdca  (cytosol)
   Genes: PRDB01000010_1_174

Genes: PRDB01000001_1_381, PRDB01000001_1_549, PRDB01000017_1_79, PRDB01000008_1_26, PRDB01000022_1_48, PRDB01000002_1_336, PRDB01000021_1_31, PRDB01000001_1_1161, PRDB01000017_1_95, PRDB01000004_1_486, PRDB01000011_1_115, PRDB01000009_1_46, PRDB01000011_1_113, PRDB01000011_1_117, PRDB01000020_1_105, PRDB01000004_1_465, PRDB01000010_1_166, PRDB01000010_1_174, PRDB01000031_1_36

Subsystem: odd iso-branched-chain fatty acid biosynthesis